Glycerolipid metabolism in an organism or community that the file does not name
Subsystem of cleanWorkspace (franciscozorrilla/Chalmers-iGEM2018), a genome-scale metabolic model of an organism or community that the file does not name. It holds 74 reactions and 68 genes.

- water + PC-LD pool => 2-lysolecithin pool + fatty acid-LD-PC pool in the system. HMR_0463 (EC 3.1.1.4), encoded by PLA2G10 or PLA2G3 or PLA2G4C or PLA2G4A or PLA2G2D or PLA2G12A or PLA2G5 or PLA2G12B or PLA2G2F or PLA2G4D or PLB1 or PLA2G4F or JMJD7-PLA2G4B or PLA2G1B or PLA2G16 or PLA2G6 or PLA2G2C or PLA2G4E or PLA2G2A or PLA2G2E or PLA2G4B.
- lauroyl-CoA + sn-glycerol-3-phosphate => 1-acylglycerol-3P-laur + CoA in the system. HMR_0486 (EC 2.3.1.15), encoded by GPAM or GPAT3 or GPAT4 or GPAT2.
- sn-glycerol-3-phosphate + tridecanoyl-CoA => 1-acylglycerol-3P-tridec + CoA in the system. HMR_0487 (EC 2.3.1.15), encoded by GPAM or GPAT3 or GPAT4 or GPAT2.
- myristoyl-CoA + sn-glycerol-3-phosphate => 1-acylglycerol-3P-myrist + CoA in the system. HMR_0488 (EC 2.3.1.15), encoded by GPAM or GPAT3 or GPAT4 or GPAT2.
- (9E)-tetradecenoyl-CoA + sn-glycerol-3-phosphate => 1-acylglycerol-3P-9-tetrade + CoA in the system. HMR_0489 (EC 2.3.1.15), encoded by GPAM or GPAT3 or GPAT4 or GPAT2.
- (7Z)-tetradecenoyl-CoA + sn-glycerol-3-phosphate => 1-acylglycerol-3P-7-tetrade + CoA in the system. HMR_0490 (EC 2.3.1.15), encoded by GPAM or GPAT3 or GPAT4 or GPAT2.
- 5-tetradecenoyl-CoA + sn-glycerol-3-phosphate => 1-acylglycerol-3P-5-tetrade + CoA in the system. HMR_0491 (EC 2.3.1.15), encoded by GPAM or GPAT3 or GPAT4 or GPAT2.
- pentadecanoyl-CoA + sn-glycerol-3-phosphate => 1-acylglycerol-3P-pentade + CoA in the system. HMR_0492 (EC 2.3.1.15), encoded by GPAM or GPAT3 or GPAT4 or GPAT2.
- palmitoyl-CoA + sn-glycerol-3-phosphate => 1-acylglycerol-3P-palm + CoA in the system. HMR_0493 (EC 2.3.1.15), encoded by GPAM or GPAT3 or GPAT4 or GPAT2.
- palmitoleoyl-CoA + sn-glycerol-3-phosphate => 1-acylglycerol-3P-palmn + CoA in the system. HMR_0494 (EC 2.3.1.15), encoded by GPAM or GPAT3 or GPAT4 or GPAT2.
- 7-hexadecenoyl-CoA + sn-glycerol-3-phosphate => 1-acylglycerol-3P-7-hexade + CoA in the system. HMR_0495 (EC 2.3.1.15), encoded by GPAM or GPAT3 or GPAT4 or GPAT2.
- heptadecanoyl-CoA + sn-glycerol-3-phosphate => 1-acylglycerol-3P-heptade + CoA in the system. HMR_0496 (EC 2.3.1.15), encoded by GPAM or GPAT3 or GPAT4 or GPAT2.
- (10Z)-heptadecenoyl-CoA + sn-glycerol-3-phosphate => 1-acylglycerol-3P-10-heptade + CoA in the system. HMR_0497 (EC 2.3.1.15), encoded by GPAM or GPAT3 or GPAT4 or GPAT2.
- 9-heptadecenoyl-CoA + sn-glycerol-3-phosphate => 1-acylglycerol-3P-9-heptade + CoA in the system. HMR_0498 (EC 2.3.1.15), encoded by GPAM or GPAT3 or GPAT4 or GPAT2.
- sn-glycerol-3-phosphate + stearoyl-CoA => 1-acylglycerol-3P-stea + CoA in the system. HMR_0499 (EC 2.3.1.15), encoded by GPAM or GPAT3 or GPAT4 or GPAT2.
- (13Z)-octadecenoyl-CoA + sn-glycerol-3-phosphate => 1-acylglycerol-3P-13-octade + CoA in the system. HMR_0500 (EC 2.3.1.15), encoded by GPAM or GPAT3 or GPAT4 or GPAT2.
- cis-vaccenoyl-CoA + sn-glycerol-3-phosphate => 1-acylglycerol-3P-cis-vac + CoA in the system. HMR_0501 (EC 2.3.1.15), encoded by GPAM or GPAT3 or GPAT4 or GPAT2.
- oleoyl-CoA + sn-glycerol-3-phosphate => 1-acylglycerol-3P-ol + CoA in the system. HMR_0502 (EC 2.3.1.15), encoded by GPAM or GPAT3 or GPAT4 or GPAT2.
- (9E)-octadecenoyl-CoA + sn-glycerol-3-phosphate => 1-acylglycerol-3P-9-octade + CoA in the system. HMR_0503 (EC 2.3.1.15), encoded by GPAM or GPAT3 or GPAT4 or GPAT2.
- (7Z)-octadecenoyl-CoA + sn-glycerol-3-phosphate => 1-acylglycerol-3P-7-octade + CoA in the system. HMR_0504 (EC 2.3.1.15), encoded by GPAM or GPAT3 or GPAT4 or GPAT2.
- (6Z,9Z)-octadecadienoyl-CoA + sn-glycerol-3-phosphate => 1-acylglycerol-3P-6,9-octa + CoA in the system. HMR_0505 (EC 2.3.1.15), encoded by GPAM or GPAT3 or GPAT4 or GPAT2.
- nonadecanoyl-CoA + sn-glycerol-3-phosphate => 1-acylglycerol-3P-nanode + CoA in the system. HMR_0506 (EC 2.3.1.15), encoded by GPAM or GPAT3 or GPAT4 or GPAT2.
- eicosanoyl-CoA + sn-glycerol-3-phosphate => 1-acylglycerol-3P-eico + CoA in the system. HMR_0507 (EC 2.3.1.15), encoded by GPAM or GPAT3 or GPAT4 or GPAT2.
- (13Z)-eicosenoyl-CoA + sn-glycerol-3-phosphate => 1-acylglycerol-3P-13-eicose + CoA in the system. HMR_0508 (EC 2.3.1.15), encoded by GPAM or GPAT3 or GPAT4 or GPAT2.
- (11Z)-eicosenoyl-CoA + sn-glycerol-3-phosphate => 1-acylglycerol-3P-11-eico + CoA in the system. HMR_0509 (EC 2.3.1.15), encoded by GPAM or GPAT3 or GPAT4 or GPAT2.
- 9-eicosenoyl-CoA + sn-glycerol-3-phosphate => 1-acylglycerol-3P-9-eicose + CoA in the system. HMR_0510 (EC 2.3.1.15), encoded by GPAM or GPAT3 or GPAT4 or GPAT2.
- (8Z,11Z)-eicosadienoyl-CoA + sn-glycerol-3-phosphate => 1-acylglycerol-3P-8,11-eico + CoA in the system. HMR_0511 (EC 2.3.1.15), encoded by GPAM or GPAT3 or GPAT4 or GPAT2.
- (5Z,8Z,11Z)-eicosatrienoyl-CoA + sn-glycerol-3-phosphate => 1-acylglycerol-3P-5,8,11-eico + CoA in the system. HMR_0512 (EC 2.3.1.15), encoded by GPAM or GPAT3 or GPAT4 or GPAT2.
- heneicosanoyl-CoA + sn-glycerol-3-phosphate => 1-acylglycerol-3P-heneico + CoA in the system. HMR_0513 (EC 2.3.1.15), encoded by GPAM or GPAT3 or GPAT4 or GPAT2.
- docosanoyl-CoA + sn-glycerol-3-phosphate => 1-acylglycerol-3P-docosa + CoA in the system. HMR_0514 (EC 2.3.1.15), encoded by GPAM or GPAT3 or GPAT4 or GPAT2.
- (13Z)-docosenoyl-CoA + sn-glycerol-3-phosphate => 1-acylglycerol-3P-13-docose + CoA in the system. HMR_0515 (EC 2.3.1.15), encoded by GPAM or GPAT3 or GPAT4 or GPAT2.
- (11Z)-docosenoyl-CoA + sn-glycerol-3-phosphate => 1-acylglycerol-3P-11-docose + CoA in the system. HMR_0516 (EC 2.3.1.15), encoded by GPAM or GPAT3 or GPAT4 or GPAT2.
- sn-glycerol-3-phosphate + tricosanoyl-CoA => 1-acylglycerol-3P-trico + CoA in the system. HMR_0517 (EC 2.3.1.15), encoded by GPAM or GPAT3 or GPAT4 or GPAT2.
- sn-glycerol-3-phosphate + tetracosanoyl-CoA => 1-acylglycerol-3P-tetraco + CoA in the system. HMR_0518 (EC 2.3.1.15), encoded by GPAM or GPAT3 or GPAT4 or GPAT2.
- (15Z)-tetracosenoyl-CoA + sn-glycerol-3-phosphate => 1-acylglycerol-3P-15-tetra + CoA in the system. HMR_0519 (EC 2.3.1.15), encoded by GPAM or GPAT3 or GPAT4 or GPAT2.
- hexacosanoyl-CoA + sn-glycerol-3-phosphate => 1-acylglycerol-3P-hexacosa + CoA in the system. HMR_0520 (EC 2.3.1.15), encoded by GPAM or GPAT3 or GPAT4 or GPAT2.
- hexacosenoyl-CoA + sn-glycerol-3-phosphate => 1-acylglycerol-3P-hexecose + CoA in the system. HMR_0521 (EC 2.3.1.15), encoded by GPAM or GPAT3 or GPAT4 or GPAT2.
- linolenoyl-CoA + sn-glycerol-3-phosphate => 1-acylglycerol-3P-linolen + CoA in the system. HMR_0522 (EC 2.3.1.15), encoded by GPAM or GPAT3 or GPAT4 or GPAT2.
- (6Z,9Z,12Z,15Z)-octadecatetraenoyl-CoA + sn-glycerol-3-phosphate => 1-acylglycerol-3P-6,9,12,15-octa + CoA in the system. HMR_0523 (EC 2.3.1.15), encoded by GPAM or GPAT3 or GPAT4 or GPAT2.
- (8Z,11Z,14Z,17Z)-eicosatetraenoyl-CoA + sn-glycerol-3-phosphate => 1-acylglycerol-3P-8,11,14,17-eico + CoA in the system. HMR_0524 (EC 2.3.1.15), encoded by GPAM or GPAT3 or GPAT4 or GPAT2.
- (5Z,8Z,11Z,14Z,17Z)-eicosapentaenoyl-CoA + sn-glycerol-3-phosphate => 1-acylglycerol-3P-5,8,11,14,17-eico + CoA in the system. HMR_0525 (EC 2.3.1.15), encoded by GPAM or GPAT3 or GPAT4 or GPAT2.
- (7Z,10Z,13Z,16Z,19Z)-docosapentaenoyl-CoA + sn-glycerol-3-phosphate => 1-acylglycerol-3P-7,10,13,16,19-docosa + CoA in the system. HMR_0526 (EC 2.3.1.15), encoded by GPAM or GPAT3 or GPAT4 or GPAT2.
- (9Z,12Z,15Z,18Z,21Z)-tetracosapentaenoyl-CoA + sn-glycerol-3-phosphate => 1-acylglycerol-3P-9,12,15,18,21-tetra + CoA in the system. HMR_0527 (EC 2.3.1.15), encoded by GPAM or GPAT3 or GPAT4 or GPAT2.
- (6Z,9Z,12Z,15Z,18Z,21Z)-tetracosahexaenoyl-CoA + sn-glycerol-3-phosphate => 1-acylglycerol-3P-6,9,12,15,18,21-tetra + CoA in the system. HMR_0528 (EC 2.3.1.15), encoded by GPAM or GPAT3 or GPAT4 or GPAT2.
- (4Z,7Z,10Z,13Z,16Z,19Z)-docosahexaenoyl-CoA + sn-glycerol-3-phosphate => 1-acylglycerol-3P-4,7,10,13,16,19-doco + CoA in the system. HMR_0529 (EC 2.3.1.15), encoded by GPAM or GPAT3 or GPAT4 or GPAT2.
- (11Z,14Z,17Z)-eicosatrienoyl-CoA + sn-glycerol-3-phosphate => 1-acylglycerol-3P-11,14,17-eico + CoA in the system. HMR_0530 (EC 2.3.1.15), encoded by GPAM or GPAT3 or GPAT4 or GPAT2.
- 13,16,19-docosatrienoyl-CoA + sn-glycerol-3-phosphate => 1-acylglycerol-3P-13,16,19-doco + CoA in the system. HMR_0531 (EC 2.3.1.15), encoded by GPAM or GPAT3 or GPAT4 or GPAT2.
- 10,13,16,19-docosatetraenoyl-CoA + sn-glycerol-3-phosphate => 1-acylglycerol-3P-10,13,16,19-doco + CoA in the system. HMR_0532 (EC 2.3.1.15), encoded by GPAM or GPAT3 or GPAT4 or GPAT2.
- 12,15,18,21-tetracosatetraenoyl-CoA + sn-glycerol-3-phosphate => 1-acylglycerol-3P-12,15,18,21-tetra + CoA in the system. HMR_0533 (EC 2.3.1.15), encoded by GPAM or GPAT3 or GPAT4 or GPAT2.
- linoleoyl-CoA + sn-glycerol-3-phosphate => 1-acylglycerol-3P-lin + CoA in the system. HMR_0534 (EC 2.3.1.15), encoded by GPAM or GPAT3 or GPAT4 or GPAT2.
- gamma-linolenoyl-CoA + sn-glycerol-3-phosphate => 1-acylglycerol-3P-gamma-lin + CoA in the system. HMR_0535 (EC 2.3.1.15), encoded by GPAM or GPAT3 or GPAT4 or GPAT2.
- dihomo-gamma-linolenoyl-CoA + sn-glycerol-3-phosphate => 1-acylglycerol-3P-dihomo-gamma + CoA in the system. HMR_0536 (EC 2.3.1.15), encoded by GPAM or GPAT3 or GPAT4 or GPAT2.
- arachidonyl-CoA + sn-glycerol-3-phosphate => 1-acylglycerol-3P-arach + CoA in the system. HMR_0537 (EC 2.3.1.15), encoded by GPAM or GPAT3 or GPAT4 or GPAT2.
- (7Z,10Z,13Z,16Z)-docosatetraenoyl-CoA + sn-glycerol-3-phosphate => 1-acylglycerol-3P-7,10,13,16-docosa + CoA in the system. HMR_0538 (EC 2.3.1.15), encoded by GPAM or GPAT3 or GPAT4 or GPAT2.
- (9Z,12Z,15Z,18Z)-tetracosatetraenoyl-CoA + sn-glycerol-3-phosphate => 1-acylglycerol-3P-9,12,15,18-tetraco + CoA in the system. HMR_0539 (EC 2.3.1.15), encoded by GPAM or GPAT3 or GPAT4 or GPAT2.
- (6Z,9Z,12Z,15Z,18Z)-tetracosapentaenoyl-CoA + sn-glycerol-3-phosphate => 1-acylglycerol-3P-6,9,12,15,18-tetraco + CoA in the system. HMR_0540 (EC 2.3.1.15), encoded by GPAM or GPAT3 or GPAT4 or GPAT2.
- (4Z,7Z,10Z,13Z,16Z)-docosapentaenoyl-CoA + sn-glycerol-3-phosphate => 1-acylglycerol-3P-4,7,10,13,16-docosa + CoA in the system. HMR_0541 (EC 2.3.1.15), encoded by GPAM or GPAT3 or GPAT4 or GPAT2.
- (11Z,14Z)-eicosadienoyl-CoA + sn-glycerol-3-phosphate => 1-acylglycerol-3P-11,14-eicosa + CoA in the system. HMR_0542 (EC 2.3.1.15), encoded by GPAM or GPAT3 or GPAT4 or GPAT2.
- (13Z,16Z)-docosadienoyl-CoA + sn-glycerol-3-phosphate => 1-acylglycerol-3P-13,16-docosa + CoA in the system. HMR_0543 (EC 2.3.1.15), encoded by GPAM or GPAT3 or GPAT4 or GPAT2.
- 10,13,16-docosatrienoyl-CoA + sn-glycerol-3-phosphate => 1-acylglycerol-3P-10,13,16-docosa + CoA in the system. HMR_0544 (EC 2.3.1.15), encoded by GPAM or GPAT3 or GPAT4 or GPAT2.
- 1-acylglycerol-LD-TG1 pool + ATP => 1-acylglycerol-3P-LD-TG1 pool + ADP in the system. HMR_0673 (EC 2.7.1.94), encoded by AGK.
- 1-acylglycerol-3P-LD-TG1 pool + acyl-CoA-LD-TG2 pool => CoA + phosphatidate-LD-TAG pool in the system. HMR_0588 (EC 2.3.1.51), encoded by ABHD5 or AGPAT4 or MBOAT2 or AGPAT5 or AGPAT3 or AGPAT2 or MBOAT1 or LCLAT1 or AGPAT1 or AGPAT1 or AGPAT1 or AGPAT1 or AGPAT1 or AGPAT1 or AGPAT1.
- water + phosphatidate-LD-TAG pool => 1,2-diacylglycerol-LD-TAG pool + phosphate in the system. HMR_0596 (EC 3.1.3.4), encoded by PLPP1 or LPIN2 or PLPPR2 or PLPPR4 or PLPPR3 or LPIN3 or LPIN1 or PLPP2 or PLPP5 or PLPP3 or PLPP4.
- 1-acylglycerol-LD-PC pool + ATP => 1-acylglycerol-3P-LD-PC pool + ADP in the system. HMR_0674 (EC 2.7.1.94), encoded by AGK.
- 1-acylglycerol-LD-PE pool + ATP => 1-acylglycerol-3P-LD-PE pool + ADP in the system. HMR_0675 (EC 2.7.1.94), encoded by AGK.
- 1-acylglycerol-LD-PS pool + ATP => 1-acylglycerol-3P-LD-PS pool + ADP in the system. HMR_0676 (EC 2.7.1.94), encoded by AGK.
- 1-acylglycerol-LD-PI pool + ATP => 1-acylglycerol-3P-LD-PI pool + ADP in the system. HMR_0677 (EC 2.7.1.94), encoded by AGK.
- 1-acylglycerol-LD-SM pool + ATP => 1-acylglycerol-3P-LD-SM pool + ADP in the system. Acylglycerol Kinase (EC 2.7.1.94), encoded by AGK.
- ethanolamine-phosphate + water => acetaldehyde + ammonium + phosphate in the system. HMR_4296 (EC 4.2.3.2), encoded by ETNPPL.
- DHAP + water <=> glycerone + phosphate in the system. HMR_4390 (EC 3.1.3.1), encoded by ALPL or ALPP or ALPPL2 or ALPI.
- 1-alkyl-2-acylglycerol + CDP-ethanolamine => 1-alkyl-2-acylglycerophosphoethanolamine + CMP in the system. HMR_7599 (EC 2.7.8.1), encoded by CEPT1 or SELENOI.
- glyceraldehyde + H+ + NADPH <=> glycerol + NADP+ in the system. HMR_0453 (EC 1.1.1.1, 1.1.1.2, 1.1.1.21, 1.1.1.72), encoded by AKR1B1 or AKR1A1 or ADH6 or ADH1A or ADH7 or ADH1B or ADH5 or AKR1B10 or ADH4 or ADH1C.
- glycerol + NADP+ => glyceraldehyde + H+ + NADPH in the system. HMR_0458 (EC 1.1.1.1, 1.1.1.2, 1.1.1.21, 1.1.1.72), encoded by AKR1B1 or AKR1A1 or ADH6 or ADH1A or ADH7 or ADH1B or ADH5 or AKR1B10 or ADH4 or ADH1C.
- glyceraldehyde + water + NAD+ => glycerate + H+ + NADH in the system. HMR_0456 (EC 1.2.1.3), encoded by ALDH3A2 or ALDH2 or ALDH1B1 or ALDH9A1 or ALDH7A1.

Genes: AKR1B1, AKR1A1, ADH6, ADH1A, ADH7, ADH1B, ADH5, AKR1B10, ADH4, ADH1C, ALDH3A2, ALDH2, ALDH1B1, ALDH9A1, ALDH7A1, PLA2G10, PLA2G3, PLA2G4C, PLA2G4A, PLA2G2D, PLA2G12A, PLA2G5, PLA2G12B, PLA2G2F, PLA2G4D, PLB1, PLA2G4F, JMJD7-PLA2G4B, PLA2G1B, PLA2G16, PLA2G6, PLA2G2C, PLA2G4E, PLA2G2A, PLA2G2E, PLA2G4B, GPAM, GPAT3, GPAT4, GPAT2, ABHD5, AGPAT4, MBOAT2, AGPAT5, AGPAT3, AGPAT2, MBOAT1, LCLAT1, AGPAT1, PLPP1, LPIN2, PLPPR2, PLPPR4, PLPPR3, LPIN3, LPIN1, PLPP2, PLPP5, PLPP3, PLPP4, AGK, ETNPPL, ALPL, ALPP, ALPPL2, ALPI, CEPT1, SELENOI